Pathway: Biosynthesis of nucleotide sugars - Candidatus Pelagisphaera phototrophica
KEGG pathway ppht01250
Organism: Candidatus Pelagisphaera phototrophica (Prokaryotes > Bacteria > Verrucomicrobiota > Pelagisphaera)
Projected from a reference pathway through KEGG orthologs, so not all of it need apply to this organism.
Class: Pathway map

CMP-KDO biosynthesis, ribulose-5P => CMP-KDO (module M00063, complete in this genome)
Step 1: D-Ribulose 5-phosphate => D-Arabinose 5-phosphate. D-Arabinose 5-phosphate <=> D-Ribulose 5-phosphate (R01530, EC 5.3.1.13). Catalysed by arabinose-5-phosphate isomerase: GA004_00415.
Step 2: D-Arabinose 5-phosphate => 3-Deoxy-D-manno-octulosonate 8-phosphate. 3-Deoxy-D-manno-octulosonate 8-phosphate + Orthophosphate <=> Phosphoenolpyruvate + D-Arabinose 5-phosphate + H2O (R03254, EC 2.5.1.55). Catalysed by 2-dehydro-3-deoxyphosphooctonate aldolase (KDO 8-P synthase): kdsA (GA004_14505).
Step 3: 3-Deoxy-D-manno-octulosonate 8-phosphate => 3-Deoxy-D-manno-octulosonate. 3-Deoxy-D-manno-octulosonate 8-phosphate + H2O <=> 3-Deoxy-D-manno-octulosonate + Orthophosphate (R03350, EC 3.1.3.45). Catalysed by 3-deoxy-D-manno-octulosonate 8-phosphate phosphatase (KDO 8-P phosphatase): GA004_17970.
Step 4: 3-Deoxy-D-manno-octulosonate => CMP-3-deoxy-D-manno-octulosonate. CTP + 3-Deoxy-D-manno-octulosonate <=> Diphosphate + CMP-3-deoxy-D-manno-octulosonate (R03351, EC 2.7.7.38). Catalysed by 3-deoxy-manno-octulosonate cytidylyltransferase (CMP-KDO synthetase): kdsB (GA004_07965).

UDP-GlcNAc biosynthesis, prokaryotes, Fru-6P => UDP-GlcNAc (module M00909, complete in this genome)
Step 1: D-Fructose 6-phosphate => D-Glucosamine 6-phosphate. L-Glutamine + D-Fructose 6-phosphate <=> L-Glutamate + D-Glucosamine 6-phosphate (R00768, EC 2.6.1.16). Catalysed by glutamine---fructose-6-phosphate transaminase (isomerizing): glmS (GA004_00955).
Step 2: D-Glucosamine 6-phosphate => alpha-D-Glucosamine 1-phosphate. alpha-D-Glucosamine 1-phosphate <=> D-Glucosamine 6-phosphate (R02060, EC 5.4.2.10). Catalysed by phosphoglucosamine mutase: GA004_14520.
Step 3: alpha-D-Glucosamine 1-phosphate => N-Acetyl-alpha-D-glucosamine 1-phosphate. Acetyl-CoA + alpha-D-Glucosamine 1-phosphate <=> CoA + N-Acetyl-alpha-D-glucosamine 1-phosphate (R05332, EC 2.3.1.157). Catalysed by bifunctional UDP-N-acetylglucosamine pyrophosphorylase / glucosamine-1-phosphate N-acetyltransferase: GA004_10215.
Step 4: N-Acetyl-alpha-D-glucosamine 1-phosphate => UDP-N-acetyl-alpha-D-glucosamine. UTP + N-Acetyl-alpha-D-glucosamine 1-phosphate <=> Diphosphate + UDP-N-acetyl-alpha-D-glucosamine (R00416, EC 2.7.7.23). Catalysed by UDP-N-acetylglucosamine/UDP-N-acetylgalactosamine diphosphorylase: GA004_17205; bifunctional UDP-N-acetylglucosamine pyrophosphorylase / glucosamine-1-phosphate N-acetyltransferase: GA004_10215.

GDP-L-Fuc biosynthesis, GDP-Man => GDP-L-Fuc (module M01016, complete in this genome)
Step 1: GDP-mannose => GDP-4-dehydro-6-deoxy-D-mannose. GDP-mannose <=> GDP-4-dehydro-6-deoxy-D-mannose + H2O (R00888, EC 4.2.1.47). Catalysed by GDPmannose 4,6-dehydratase: GA004_02070, gmd (GA004_02080).
Step 2: GDP-4-dehydro-6-deoxy-D-mannose => GDP-L-fucose. GDP-L-fucose + NADP+ <=> GDP-4-dehydro-6-deoxy-D-mannose + NADPH + H+ (R05692, EC 1.1.1.271). Catalysed by GDP-L-fucose synthase: GA004_02075.

UDP-GlcA/GalA biosynthesis, UDP-Glc => UDP-GlcA => UDP-GalA (module M00999, complete in this genome)
Step 1: UDP-glucose => UDP-glucuronate. UDP-glucose + H2O + 2 NAD+ <=> UDP-glucuronate + 2 NADH + 2 H+ (R00286, EC 1.1.1.22). Catalysed by UDPglucose 6-dehydrogenase: GA004_13270.
Step 2: UDP-glucuronate <=> UDP-D-galacturonate (R01385, EC 5.1.3.6). Catalysed by UDP-glucuronate 4-epimerase: GA004_01585.

UDP-Galf biosynthesis, UDP-Glc => UDP-Galf (module M01004, complete in this genome)
Step 1: UDP-glucose <=> UDP-alpha-D-galactose (R00291, EC 5.1.3.2). Catalysed by UDP-glucose 4-epimerase: GA004_04650, GA004_05420, galE (GA004_12375).
Step 2: UDP-alpha-D-galactose <=> UDP-alpha-D-galactofuranose (R00505, EC 5.4.99.9). Catalysed by UDP-galactopyranose mutase: glf (GA004_00035).

dTDP-L-Rha biosynthesis, Glc-1P => dTDP-L-Rha (module M00793, partly present)
Step 1: D-Glucose 1-phosphate => dTDP-glucose. dTTP + D-Glucose 1-phosphate <=> Diphosphate + dTDP-glucose (R02328, EC 2.7.7.24). Catalysed by glucose-1-phosphate thymidylyltransferase: rfbA (GA004_01780).
Step 2: dTDP-glucose => dTDP-4-oxo-6-deoxy-D-glucose. dTDP-glucose <=> dTDP-4-oxo-6-deoxy-D-glucose + H2O (R06513, EC 4.2.1.46). Catalysed by dTDP-glucose 4,6-dehydratase: rfbB (GA004_01785).
Step 3: dTDP-4-oxo-6-deoxy-D-glucose => dTDP-4-dehydro-beta-L-rhamnose. Reaction R06514. No gene is listed for this step.
Step 4: dTDP-4-dehydro-beta-L-rhamnose => dTDP-L-rhamnose. dTDP-L-rhamnose + NADP+ <=> dTDP-4-dehydro-beta-L-rhamnose + NADPH + H+ (R02777, EC 1.1.1.133). Catalysed by dTDP-4-dehydrorhamnose reductase: GA004_01515.

GDP-D-Rha4N biosynthesis, Fru-6P => GDP-D-Rha4N (module M01006, partly present)
Step 1: D-Fructose 6-phosphate <=> D-Mannose 6-phosphate. D-Mannose 6-phosphate <=> D-Fructose 6-phosphate (R00772, EC 5.3.1.8). Catalysed by mannose-6-phosphate isomerase: GA004_17920.
Step 2: D-Mannose 6-phosphate => D-Mannose 1-phosphate. Reaction R01818. No gene is listed for this step.
Step 3: D-Mannose 1-phosphate => GDP-mannose. GTP + D-Mannose 1-phosphate <=> Diphosphate + GDP-mannose (R00885, EC 2.7.7.13). Catalysed by mannose-1-phosphate guanylyltransferase: GA004_08295.
Step 4: GDP-mannose => GDP-4-dehydro-6-deoxy-D-mannose. Reaction R00888 (GA004_02070, gmd), as in step 1 of module M01016.
Step 5: GDP-4-dehydro-6-deoxy-D-mannose => GDP-4-amino-4,6-dideoxy-alpha-D-mannose. Reaction R10460. No gene is listed for this step.

Further reactions
UDP-N-acetyl-alpha-D-glucosamine => UDP-N-acetyl-3-(1-carboxyvinyl)-D-glucosamine. Phosphoenolpyruvate + UDP-N-acetyl-alpha-D-glucosamine <=> UDP-N-acetyl-3-(1-carboxyvinyl)-D-glucosamine + Orthophosphate (R00660, EC 2.5.1.7). Catalysed by UDP-N-acetylglucosamine 1-carboxyvinyltransferase: GA004_01130.
UDP-N-acetyl-2-amino-2-deoxy-D-glucuronate => UDP-2-acetamido-2-deoxy-alpha-D-ribo-hex-3-uluronate. UDP-N-acetyl-2-amino-2-deoxy-D-glucuronate + NAD+ <=> UDP-2-acetamido-2-deoxy-alpha-D-ribo-hex-3-uluronate + NADH + H+ (R10140, EC 1.1.1.335). Catalysed by UDP-N-acetyl-2-amino-2-deoxyglucuronate dehydrogenase: GA004_03625.
N-Acetyl-alpha-D-galactosamine 1-phosphate => UDP-N-acetyl-D-galactosamine. UTP + N-Acetyl-alpha-D-galactosamine 1-phosphate <=> Diphosphate + UDP-N-acetyl-D-galactosamine (R10183, EC 2.7.7.83). Catalysed by UDP-N-acetylglucosamine/UDP-N-acetylgalactosamine diphosphorylase: GA004_17205.
alpha-D-Glucose 6-phosphate => D-Glucose 1-phosphate. D-Glucose 1-phosphate <=> alpha-D-Glucose 6-phosphate (R00959, EC 5.4.2.2). Catalysed by phosphoglucomutase: GA004_10385.
UDP-glucuronate => UDP-D-xylose. UDP-glucuronate <=> UDP-D-xylose + CO2 (R01384, EC 4.1.1.35). Catalysed by UDP-glucuronate decarboxylase: GA004_16510.
myo-Inositol => D-Glucuronate. myo-Inositol + Oxygen <=> D-Glucuronate + H2O (R01184, EC 1.13.99.1). Catalysed by inositol oxygenase: GA004_00210.
alpha-D-Galactose => alpha-D-Galactose 1-phosphate. ATP + alpha-D-Galactose <=> ADP + alpha-D-Galactose 1-phosphate (R01092, EC 2.7.1.6). Catalysed by galactokinase: galK (GA004_02895).
D-Glucose 1-phosphate => ADP-glucose. ATP + D-Glucose 1-phosphate <=> Diphosphate + ADP-glucose (R00948, EC 2.7.7.27). Catalysed by glucose-1-phosphate adenylyltransferase: GA004_12105.
dTDP-6-deoxy-beta-L-talose <=> dTDP-L-rhamnose (R10279, EC 5.1.3.25). Catalysed by dTDP-L-rhamnose 4-epimerase: GA004_16475.
alpha-D-Glucose 6-phosphate <=> D-Fructose 6-phosphate (R13199, EC 5.3.1.9). Catalysed by glucose-6-phosphate isomerase: GA004_08565.
UDP-L-arabinose <=> UDP-L-arabinofuranose (R09009, EC 5.4.99.9). Catalysed by UDP-galactopyranose mutase: glf.
D-Fructose => D-Fructose 6-phosphate. ATP + D-Fructose <=> ADP + D-Fructose 6-phosphate (R00760, EC 2.7.1.4). Catalysed by fructokinase: GA004_07180.

Modules complete in this genome
CMP-KDO biosynthesis, ribulose-5P => CMP-KDO (M00063)
UDP-GlcNAc biosynthesis, prokaryotes, Fru-6P => UDP-GlcNAc (M00909)
GDP-L-Fuc biosynthesis, GDP-Man => GDP-L-Fuc (M01016)
UDP-GlcA/GalA biosynthesis, UDP-Glc => UDP-GlcA => UDP-GalA (M00999)
UDP-Galf biosynthesis, UDP-Glc => UDP-Galf (M01004)
